AGORA2 Bacillus cereus VD142: Thiamine metabolism
Organism: Bacillus cereus VD142
17 reactions and 25 genes.

1. 4-amino-5-hydroxymethyl-2-methylpyrimidine synthetase (AHMMPS)
   5-amino-1-(5-phospho-D-ribosyl)imidazole + H2O → 4-Amino-5-hydroxymethyl-2-methylpyrimidine + glycolaldehyde + 0.5 O2 + phosphate  (cytosol)
   Genes: IC3_RS21050

2. hydroxymethylpyrimidine kinase (ATP) (HMPK1), EC 2.7.1.49
   4-Amino-5-hydroxymethyl-2-methylpyrimidine + ATP → 4-Amino-2-methyl-5-phosphomethylpyrimidine + ADP + H+  (cytosol)
   Genes: IC3_RS00120

3. phosphomethylpyrimidine kinase (PMPK), EC 2.7.4.7
   4-Amino-2-methyl-5-phosphomethylpyrimidine + ATP → 2-Methyl-4-amino-5-hydroxymethylpyrimidine diphosphate + ADP  (cytosol)
   Genes: IC3_RS00120

4. thiamine-phosphate diphosphorylase (TMPPP), EC 2.5.1.3
   2-Methyl-4-amino-5-hydroxymethylpyrimidine diphosphate + 4-Methyl-5-(2-phosphoethyl)-thiazole + H+ → Diphosphate + Thiamin monophosphate  (cytosol)
   Genes: IC3_RS26480

5. thiamine-phosphate kinase (TMPK), EC 2.7.4.16
   ATP + Thiamin monophosphate → ADP + Thiamine diphosphate  (cytosol)

6. Thiamin Pyrophosphatase (TDP), EC 3.6.1.-, 3.6.1.15
   H2O + Thiamine diphosphate → H+ + phosphate + Thiamin monophosphate  (cytosol)
   Genes: WP_002088834.1

7. Thiamine-phosphate diphosphorylase (TMPPP_1)
   2-Methyl-4-amino-5-hydroxymethylpyrimidine diphosphate + 4-Methyl-5-[2-(phosphonooxy)ethyl]-1,3-thiazole-2-carboxylate + 2 H+ ⇌ CO2 + Diphosphate + Thiamin monophosphate  (cytosol)
   Genes: 718224.3.5576_5.peg

8. 4-amino-2-methyl-5-phosphomethylpyrimidine synthetase (AMPMS2)
   5-amino-1-(5-phospho-D-ribosyl)imidazole + H2O + NAD+ → 4-Amino-2-methyl-5-phosphomethylpyrimidine + 2 Formate + 3 H+ + NADH  (cytosol)

9. 4-amino-2-methyl-5-phosphomethylpyrimidine synthetase (AMPMS3)
   5-amino-1-(5-phospho-D-ribosyl)imidazole + S-Adenosyl-L-methionine → 4-Amino-2-methyl-5-phosphomethylpyrimidine + carbon monoxide + 5-Deoxyadenosine + Formate + 2 H+ + L-methionine  (cytosol)
   Genes: 718224.3.4393_16.peg

10. Glycine oxidase (GLYO), EC 1.4.3.19
   Glycine + O2 → Hydrogen peroxide + Iminoglycine  (cytosol)
   Genes: 718224.3.2539.peg

11. Thiazole synthase (DXYTST)
   1-deoxy-D-xylulose 5-phosphate + Iminoglycine + Thiocarboxy-[ThiS protein] ⇌ 2-[(2R,5Z)-2-Carboxy-4-methylthiazol-5(2H)-ylidene]ethyl phosphate + 2 H2O + H+ + [ThiS protein]  (cytosol)
   Genes: 718224.3.2537.peg

12. Glycine oxidase (GLYO1), EC 1.4.3.19, 1.4.3.3
   Glycine + H2O + O2 → glyoxylate + Hydrogen peroxide + Ammonium  (cytosol)
   Genes: IC3_RS00100 or WP_002087529.1

13. tRNA uracil 4-sulfurtransferase (THII)
   Adenylyl-[ThiS protein] + S-sulfanylcysteine-[IscS protein] + NADPH ⇌ AMP + HS-[IscS protein] + NADP+ + Thiocarboxy-[ThiS protein]  (cytosol)
   Genes: 718224.3.3858_15.peg

14. thiazole phosphate synthesis (THZPSN)
   ATP + L-cysteine + 1-deoxy-D-xylulose 5-phosphate + L-tyrosine → 4-Hydroxy-benzyl alcohol + 4-Methyl-5-(2-phosphoethyl)-thiazole + L-alanine + AMP + CO2 + H2O + H+ + Diphosphate  (cytosol)
   Genes: IC3_RS00110 and (WP_002015930.1 or WP_002088800.1 or WP_002088753.1 or IC3_RS14560 or IC3_RS14395) and IC3_RS00105 and unknown genes and IC3_RS00115

15. Thiamin Pyrophosphokinase (Ec 2.7.6.2) (TMDPK)
   ATP + Thiamin → AMP + H+ + Thiamine diphosphate  (cytosol)
   Genes: IC3_RS11725

16. thiaminase (TMN), EC 3.5.99.2
   H2O + Thiamin → 4-Amino-5-hydroxymethyl-2-methylpyrimidine + 4-Methyl-5-(2-hydroxyethyl)-thiazole + H+  (cytosol)
   Genes: IC3_RS19085 or (WP_002033913.1 or IC3_RS12715)

17. hydroxyethylthiazole kinase (HETZK), EC 2.7.1.50
   4-Methyl-5-(2-hydroxyethyl)-thiazole + ATP → 4-Methyl-5-(2-phosphoethyl)-thiazole + ADP + H+  (cytosol)
   Genes: WP_002091241.1 or IC3_RS26475